Organism: Bos taurus
Category: Metabolic

Reactions and transport:
1. NADH + Dihydroxyacetone phosphate + Hydrogen Ion => NAD + Glycerol 3-phosphate; enzyme: Glycerol-3-phosphate dehydrogenase [NAD(+)], cytoplasmic (GPD1)
2. Decanoyl-CoA + Glycerol 3-phosphate => Coenzyme A + LPA(10:0/0:0); enzyme: Dihydroxyacetone phosphate acyltransferase (GNPAT)
3. Transport: LPA(10:0/0:0) [Mitochondrial Outer Membrane] => LPA(10:0/0:0) [Endoplasmic Reticulum Membrane]
4. Isooctadecanoyl-CoA + LPA(10:0/0:0) => Coenzyme A + PA(10:0/i-18:0); enzyme: 1-acyl-sn-glycerol-3-phosphate acyltransferase alpha (AGPAT1)
5. Water + PA(10:0/i-18:0) => DG(10:0/i-18:0/0:0) + Phosphate; enzyme: Lipin 1 (LPIN1)
6. DG(10:0/i-18:0/0:0) + Isononadecanoyl-CoA => Coenzyme A + TG(10:0/i-18:0/i-19:0); enzyme: Diacylglycerol O-acyltransferase 1 (DGAT1)

Linked pathways:
Glycolysis via Dihydroxyacetone phosphate

Proteins:
Glycerol-3-phosphate dehydrogenase [NAD(+)], cytoplasmic (GPD1, Q5EA88); Dihydroxyacetone phosphate acyltransferase (GNPAT, A4IF87); Lipin 1 (LPIN1, E1BPE8); Diacylglycerol O-acyltransferase 1 (DGAT1, Q8MK44); 1-acyl-sn-glycerol-3-phosphate acyltransferase alpha (AGPAT1, Q95JH2)

Metabolites:
Coenzyme A; DG(10:0/i-18:0/0:0); Decanoyl-CoA; Dihydroxyacetone phosphate; Glycerol 3-phosphate; Hydrogen Ion; Isononadecanoyl-CoA; Isooctadecanoyl-CoA; LPA(10:0/0:0); NAD; NADH; PA(10:0/i-18:0); Phosphate; TG(10:0/i-18:0/i-19:0); Water

Summary:
A triglyceride (TG, triacylglycerol, TAG, or triacylglyceride) is an ester derived from glycerol and three fatty acids. Triglycerides are the main constituents of body fat in humans and other animals, as well as vegetable fat. They are also present in the blood to enable the bidirectional transference of adipose fat and blood glucose from the liver, and are a major component of human skin oils (Wikipedia). De novo biosynthesis of triglycerides is also known as the phosphatidic acid pathway, and it is mainly associated with the liver and adipose tissue. All membrane-localized enzymes are coloured dark green in the image. First, dihydroxyacetone phosphate (or glycerone phosphate) from glycolysis is used by the cytosolic enzyme glycerol-3-phosphate dehydrogenase [NAD(+)] to synthesize sn-glycerol 3-phosphate. Second, the mitochondrial outer membrane enzyme glycerol-3-phosphate acyltransferase esterifies an acyl-group to the sn-1 position of sn-glycerol 3-phosphate to form 1-acyl-sn-glycerol 3-phosphate (lysophosphatidic acid or LPA). The next three steps are localized to the endoplasmic reticulum membrane. The enzyme 1-acyl-sn-glycerol-3-phosphate acyltransferase converts LPA into phosphatidic acid (1,2-diacyl-sn-glycerol 3-phosphate) by esterifying an acyl-group to the sn-2 position of the glycerol backbone. Next, magnesium-dependent phosphatidate phosphatase catalyzes the conversion of phosphatidic acid into diacylglycerol. Last, the enzyme diacylglycerol O-acyltransferase synthesizes triacylglycerol from diacylglycerol and a fatty acyl-CoA.

Pathway: De Novo Triacylglycerol Biosynthesis TG(10:0/i-18:0/i-19:0) (SMP0108899, PW109942)